Pathway: Biosynthesis of secondary metabolites - Nitrosopumilus maritimus (part 1 of 2)
KEGG pathway nmr01110
Organism: Nitrosopumilus maritimus (Prokaryotes > Archaea > Nitrososphaerota > Nitrosopumilus)
Derived from the reference map by orthology, which does not show that the pathway is active here.
Class: Pathway map

Valine/isoleucine biosynthesis, pyruvate => valine / 2-oxobutanoate => isoleucine (module M00019, complete in this genome):
Step 1: Pyruvate <=> (S)-2-Acetolactate. (S)-2-Acetolactate + CO2 <=> 2 Pyruvate (R00226, EC 2.2.1.6). Catalysed by acetolactate synthase I/II/III large subunit: Nmar_1072; acetolactate synthase I/III small subunit: Nmar_1071.
Step 2: (S)-2-Acetolactate <=> 3-Hydroxy-3-methyl-2-oxobutanoic acid (R05071, EC 1.1.1.86). Catalysed by ketol-acid reductoisomerase: Nmar_0959.
Step 3: 3-Hydroxy-3-methyl-2-oxobutanoic acid <=> (R)-2,3-Dihydroxy-3-methylbutanoate. (R)-2,3-Dihydroxy-3-methylbutanoate + NADP+ <=> 3-Hydroxy-3-methyl-2-oxobutanoic acid + NADPH + H+ (R04440, EC 1.1.1.86). Catalysed by ketol-acid reductoisomerase: Nmar_0959.
  Alternative to steps 2-3: (S)-2-Acetolactate => (R)-2,3-Dihydroxy-3-methylbutanoate. (R)-2,3-Dihydroxy-3-methylbutanoate + NADP+ <=> (S)-2-Acetolactate + NADPH + H+ (R04439, EC 1.1.1.86). Catalysed by ketol-acid reductoisomerase: Nmar_0959.
Step 4: (R)-2,3-Dihydroxy-3-methylbutanoate <=> 3-Methyl-2-oxobutanoic acid. (R)-2,3-Dihydroxy-3-methylbutanoate <=> 3-Methyl-2-oxobutanoic acid + H2O (R04441, EC 4.2.1.9). Catalysed by dihydroxy-acid dehydratase: Nmar_0886.
Step 5: 3-Methyl-2-oxobutanoic acid <=> L-Valine. L-Valine + 2-Oxoglutarate <=> 3-Methyl-2-oxobutanoic acid + L-Glutamate (R01214, EC 2.6.1.42). Catalysed by branched-chain amino acid aminotransferase: Nmar_0192, Nmar_0248.
Step 6: New starting compound: 2-Oxobutanoate <=> (S)-2-Aceto-2-hydroxybutanoate. Pyruvate + 2-Oxobutanoate <=> (S)-2-Aceto-2-hydroxybutanoate + CO2 (R08648, EC 2.2.1.6). Catalysed by acetolactate synthase I/II/III large subunit: Nmar_1072; acetolactate synthase I/III small subunit: Nmar_1071.
Step 7: (S)-2-Aceto-2-hydroxybutanoate <=> (R)-3-Hydroxy-3-methyl-2-oxopentanoate (R05069, EC 1.1.1.86). Catalysed by ketol-acid reductoisomerase: Nmar_0959.
Step 8: (R)-3-Hydroxy-3-methyl-2-oxopentanoate <=> (R)-2,3-Dihydroxy-3-methylpentanoate. (R)-2,3-Dihydroxy-3-methylpentanoate + NADP+ <=> (R)-3-Hydroxy-3-methyl-2-oxopentanoate + NADPH + H+ (R05068, EC 1.1.1.86). Catalysed by ketol-acid reductoisomerase: Nmar_0959.
Step 9: (R)-2,3-Dihydroxy-3-methylpentanoate <=> (S)-3-Methyl-2-oxopentanoic acid. (R)-2,3-Dihydroxy-3-methylpentanoate <=> (S)-3-Methyl-2-oxopentanoic acid + H2O (R05070, EC 4.2.1.9). Catalysed by dihydroxy-acid dehydratase: Nmar_0886.
Step 10: (S)-3-Methyl-2-oxopentanoic acid <=> L-Isoleucine. L-Isoleucine + 2-Oxoglutarate <=> (S)-3-Methyl-2-oxopentanoic acid + L-Glutamate (R02199, EC 2.6.1.42). Catalysed by branched-chain amino acid aminotransferase: Nmar_0192, Nmar_0248.

C5 isoprenoid biosynthesis, mevalonate pathway, archaea (module M00849, complete in this genome):
Step 1: Acetyl-CoA <=> Acetoacetyl-CoA. 2 Acetyl-CoA <=> CoA + Acetoacetyl-CoA (R00238, EC 2.3.1.9). Catalysed by acetyl-CoA C-acetyltransferase: Nmar_0841, Nmar_1631.
Step 2: Acetoacetyl-CoA + Acetyl-CoA <=> (S)-3-Hydroxy-3-methylglutaryl-CoA. (S)-3-Hydroxy-3-methylglutaryl-CoA + CoA <=> Acetyl-CoA + H2O + Acetoacetyl-CoA (R01978, EC 2.3.3.10). Catalysed by hydroxymethylglutaryl-CoA synthase: Nmar_0828.
Step 3: (S)-3-Hydroxy-3-methylglutaryl-CoA <=> (R)-Mevalonate. (R)-Mevalonate + CoA + 2 NAD+ <=> (S)-3-Hydroxy-3-methylglutaryl-CoA + 2 NADH + 2 H+ (R02081, EC 1.1.1.88). Catalysed by hydroxymethylglutaryl-CoA reductase: Nmar_1560.
Step 4: (R)-Mevalonate <=> (R)-5-Phosphomevalonate. ATP + (R)-Mevalonate <=> ADP + (R)-5-Phosphomevalonate (R02245, EC 2.7.1.36). Catalysed by mevalonate kinase: Nmar_0315.
Step 5: (R)-5-Phosphomevalonate <=> trans-Anhydromevalonate 5-phosphate. (R)-5-Phosphomevalonate <=> trans-Anhydromevalonate 5-phosphate + H2O (R12894, EC 4.2.1.182). Catalysed by phosphomecalonate degydratase small subunit: Nmar_0054; phosphomecalonate degydratase large subunit: Nmar_0053.
Step 6: trans-Anhydromevalonate 5-phosphate <=> Isopentenyl phosphate. trans-Anhydromevalonate 5-phosphate <=> Isopentenyl phosphate + CO2 (R12895, EC 4.1.1.126). Catalysed by flavin prenyltransferase: Nmar_0771; anhydromevalonate phosphate decarboxylase: Nmar_1597.
Step 7: From the product of step 3: (R)-Mevalonate <=> (R)-Mevalonate 3-phosphate. Reaction R10779. No gene is listed for this step.
Step 8: (R)-Mevalonate 3-phosphate <=> (R)-Mevalonate 3,5-bisphosphate. Reaction R10780. No gene is listed for this step.
Step 9: (R)-Mevalonate 3,5-bisphosphate <=> Isopentenyl phosphate. Reaction R10781. No gene is listed for this step.
Step 10: Isopentenyl phosphate <=> Isopentenyl diphosphate. ATP + Isopentenyl phosphate <=> ADP + Isopentenyl diphosphate (R10093, EC 2.7.4.26). Catalysed by isopentenyl phosphate kinase: Nmar_0314.
Step 11: Isopentenyl diphosphate <=> Dimethylallyl diphosphate (R01123, EC 5.3.3.2). Catalysed by isopentenyl-diphosphate Delta-isomerase: Nmar_0313.

Threonine biosynthesis, aspartate => homoserine => threonine (module M00018, complete in this genome):
Step 1: L-Aspartate <=> 4-Phospho-L-aspartate. ATP + L-Aspartate <=> ADP + 4-Phospho-L-aspartate (R00480, EC 2.7.2.4). Catalysed by aspartate kinase: Nmar_0193, Nmar_1754.
Step 2: 4-Phospho-L-aspartate <=> L-Aspartate 4-semialdehyde. L-Aspartate 4-semialdehyde + Orthophosphate + NADP+ <=> 4-Phospho-L-aspartate + NADPH + H+ (R02291, EC 1.2.1.11). Catalysed by aspartate-semialdehyde dehydrogenase: Nmar_1586.
Step 3: L-Aspartate 4-semialdehyde <=> L-Homoserine. L-Homoserine + NAD+ <=> L-Aspartate 4-semialdehyde + NADH + H+ (R01773, EC 1.1.1.3). Catalysed by homoserine dehydrogenase: Nmar_0696. Alternatively: L-Homoserine + NADP+ <=> L-Aspartate 4-semialdehyde + NADPH + H+ (R01775, EC 1.1.1.3). Catalysed by homoserine dehydrogenase: Nmar_0696.
Step 4: L-Homoserine <=> O-Phospho-L-homoserine. ATP + L-Homoserine <=> ADP + O-Phospho-L-homoserine (R01771, EC 2.7.1.39). Catalysed by homoserine kinase: Nmar_0041.
Step 5: O-Phospho-L-homoserine <=> L-Threonine. O-Phospho-L-homoserine + H2O <=> L-Threonine + Orthophosphate (R01466, EC 4.2.3.1). Catalysed by threonine synthase: Nmar_0833, Nmar_1549.

Leucine biosynthesis, 2-oxoisovalerate => 2-oxoisocaproate (module M00432, complete in this genome):
Step 1: 3-Methyl-2-oxobutanoic acid + Acetyl-CoA <=> alpha-Isopropylmalate. alpha-Isopropylmalate + CoA <=> Acetyl-CoA + 3-Methyl-2-oxobutanoic acid + H2O (R01213, EC 2.3.3.13). Catalysed by 2-isopropylmalate synthase: Nmar_1070.
Step 2: alpha-Isopropylmalate <=> (2R,3S)-3-Isopropylmalate. alpha-Isopropylmalate <=> 2-Isopropylmaleate + H2O (R03968, EC 4.2.1.33). Catalysed by 3-isopropylmalate/(R)-2-methylmalate dehydratase large subunit: Nmar_0420, Nmar_0422; 3-isopropylmalate/(R)-2-methylmalate dehydratase small subunit: Nmar_0421, Nmar_0423. Then: (2R,3S)-3-Isopropylmalate <=> 2-Isopropylmaleate + H2O (R04001, EC 4.2.1.33). Catalysed by 3-isopropylmalate/(R)-2-methylmalate dehydratase large subunit: Nmar_0420, Nmar_0422; 3-isopropylmalate/(R)-2-methylmalate dehydratase small subunit: Nmar_0421, Nmar_0423.
Step 3: (2R,3S)-3-Isopropylmalate => 4-Methyl-2-oxopentanoate. (2R,3S)-3-Isopropylmalate + NAD+ <=> (2S)-2-Isopropyl-3-oxosuccinate + NADH + H+ (R04426, EC 1.1.1.85). Catalysed by 3-isopropylmalate dehydrogenase: Nmar_1069. Then: 4-Methyl-2-oxopentanoate + CO2 <=> (2S)-2-Isopropyl-3-oxosuccinate (R01652). Non-enzymatic.

C10-C20 isoprenoid biosynthesis, bacteria (module M00364, complete in this genome):
Step 1: Dimethylallyl diphosphate + Isopentenyl diphosphate <=> Geranyl diphosphate. Dimethylallyl diphosphate + Isopentenyl diphosphate <=> Diphosphate + Geranyl diphosphate (R01658, EC 2.5.1.1). Catalysed by geranylgeranyl diphosphate synthase, type I: Nmar_0312.
Step 2: Geranyl diphosphate + Isopentenyl diphosphate <=> trans,trans-Farnesyl diphosphate. Geranyl diphosphate + Isopentenyl diphosphate <=> Diphosphate + trans,trans-Farnesyl diphosphate (R02003, EC 2.5.1.10). Catalysed by geranylgeranyl diphosphate synthase, type I: Nmar_0312.
Step 3: trans,trans-Farnesyl diphosphate + Isopentenyl diphosphate <=> Geranylgeranyl diphosphate. trans,trans-Farnesyl diphosphate + Isopentenyl diphosphate <=> Diphosphate + Geranylgeranyl diphosphate (R02061, EC 2.5.1.29). Catalysed by geranylgeranyl diphosphate synthase, type I: Nmar_0312.

Histidine biosynthesis, PRPP => histidine (module M00026, partly present):
Step 1: 5-Phospho-alpha-D-ribose 1-diphosphate <=> 1-(5-Phospho-D-ribosyl)-ATP. 1-(5-Phospho-D-ribosyl)-ATP + Diphosphate <=> ATP + 5-Phospho-alpha-D-ribose 1-diphosphate (R01071, EC 2.4.2.17). Catalysed by ATP phosphoribosyltransferase: Nmar_1559.
Step 2: 1-(5-Phospho-D-ribosyl)-ATP <=> Phosphoribosyl-AMP. Reaction R04035. No gene is listed for this step.
Step 3: Phosphoribosyl-AMP <=> 5-(5-Phospho-D-ribosylaminoformimino)-1-(5-phosphoribosyl)-imidazole-4-carboxamide. Phosphoribosyl-AMP + H2O <=> 5-(5-Phospho-D-ribosylaminoformimino)-1-(5-phosphoribosyl)-imidazole-4-carboxamide (R04037, EC 3.5.4.19). Catalysed by phosphoribosyl-AMP cyclohydrolase: Nmar_1551.
Step 4: 5-(5-Phospho-D-ribosylaminoformimino)-1-(5-phosphoribosyl)-imidazole-4-carboxamide <=> N-(5'-Phospho-D-1'-ribulosylformimino)-5-amino-1-(5''-phospho-D-ribosyl)-4-imidazolecarboxamide (R04640, EC 5.3.1.16). Catalysed by phosphoribosylformimino-5-aminoimidazole carboxamide ribotide isomerase: Nmar_1553.
Step 5: N-(5'-Phospho-D-1'-ribulosylformimino)-5-amino-1-(5''-phospho-D-ribosyl)-4-imidazolecarboxamide <=> D-erythro-1-(Imidazol-4-yl)glycerol 3-phosphate. N-(5'-Phospho-D-1'-ribulosylformimino)-5-amino-1-(5''-phospho-D-ribosyl)-4-imidazolecarboxamide + L-Glutamine <=> D-erythro-1-(Imidazol-4-yl)glycerol 3-phosphate + 1-(5'-Phosphoribosyl)-5-amino-4-imidazolecarboxamide + L-Glutamate (R04558, EC 4.3.2.10). Catalysed by imidazole glycerol-phosphate synthase subunit HisF: Nmar_1552; imidazole glycerol-phosphate synthase subunit HisH: Nmar_1554.
Step 6: D-erythro-1-(Imidazol-4-yl)glycerol 3-phosphate <=> 3-(Imidazol-4-yl)-2-oxopropyl phosphate. D-erythro-1-(Imidazol-4-yl)glycerol 3-phosphate <=> 3-(Imidazol-4-yl)-2-oxopropyl phosphate + H2O (R03457, EC 4.2.1.19). Catalysed by imidazoleglycerol-phosphate dehydratase: Nmar_1555.
Step 7: 3-(Imidazol-4-yl)-2-oxopropyl phosphate <=> L-Histidinol phosphate. L-Histidinol phosphate + 2-Oxoglutarate <=> 3-(Imidazol-4-yl)-2-oxopropyl phosphate + L-Glutamate (R03243, EC 2.6.1.9). Catalysed by histidinol-phosphate aminotransferase: Nmar_1557.
Step 8: L-Histidinol phosphate <=> L-Histidinol. Reaction R03013. No gene is listed for this step.
Step 9: L-Histidinol <=> L-Histidinal. L-Histidinol + NAD+ <=> L-Histidinal + NADH + H+ (R03012, EC 1.1.1.23). Catalysed by histidinol dehydrogenase: Nmar_1558.
Step 10: L-Histidinal <=> L-Histidine. L-Histidinal + H2O + NAD+ <=> L-Histidine + NADH + H+ (R01163, EC 1.1.1.23). Catalysed by histidinol dehydrogenase: Nmar_1558.

Siroheme biosynthesis, glutamyl-tRNA => siroheme (module M00846, partly present):
Step 1: L-Glutamyl-tRNA(Glu) <=> (S)-4-Amino-5-oxopentanoate. L-Glutamyl-tRNA(Glu) + NADPH + H+ <=> (S)-4-Amino-5-oxopentanoate + tRNA(Glu) + NADP+ (R04109, EC 1.2.1.70). Catalysed by glutamyl-tRNA reductase: Nmar_0265, Nmar_0510.
Step 2: (S)-4-Amino-5-oxopentanoate <=> 5-Aminolevulinate. 5-Aminolevulinate <=> (S)-4-Amino-5-oxopentanoate (R02272, EC 5.4.3.8). Catalysed by glutamate-1-semialdehyde 2,1-aminomutase: Nmar_0148, Nmar_0490, Nmar_1017.
Step 3: 5-Aminolevulinate <=> Porphobilinogen. 2 5-Aminolevulinate <=> Porphobilinogen + 2 H2O (R00036, EC 4.2.1.24). Catalysed by porphobilinogen synthase: Nmar_0509.
Step 4: Porphobilinogen <=> Hydroxymethylbilane. 4 Porphobilinogen + H2O <=> Hydroxymethylbilane + 4 Ammonia (R00084, EC 2.5.1.61). Catalysed by hydroxymethylbilane synthase: Nmar_0491.
Step 5: Hydroxymethylbilane <=> Uroporphyrinogen III. Hydroxymethylbilane <=> Uroporphyrinogen III + H2O (R03165, EC 4.2.1.75). Catalysed by uroporphyrinogen-III synthase: Nmar_0493.
Step 6: Uroporphyrinogen III <=> Precorrin 2. 2 S-Adenosyl-L-methionine + Uroporphyrinogen III <=> 2 S-Adenosyl-L-homocysteine + Precorrin 2 (R03194, EC 2.1.1.107). Catalysed by uroporphyrin-III C-methyltransferase: Nmar_0492.
Step 7: Precorrin 2 <=> Sirohydrochlorin. Precorrin 2 + NAD+ <=> Sirohydrochlorin + NADH + H+ (R03947, EC 1.3.1.76). Catalysed by precorrin-2 dehydrogenase: Nmar_0511.
Step 8: Sirohydrochlorin <=> Siroheme. Reaction R02864. No gene is listed for this step.

Shikimate pathway, phosphoenolpyruvate + erythrose-4P => chorismate (module M00022, partly present):
Step 1: Phosphoenolpyruvate + D-Erythrose 4-phosphate <=> 2-Dehydro-3-deoxy-D-arabino-heptonate 7-phosphate. Reaction R01826. No gene is listed for this step.
Step 2: 2-Dehydro-3-deoxy-D-arabino-heptonate 7-phosphate <=> 3-Dehydroquinate. Reaction R03083. No gene is listed for this step.
Step 3: 3-Dehydroquinate <=> 3-Dehydroshikimate. 3-Dehydroquinate <=> 3-Dehydroshikimate + H2O (R03084, EC 4.2.1.10). Catalysed by 3-dehydroquinate dehydratase I: Nmar_0551.
Step 4: 3-Dehydroshikimate <=> Shikimate. Shikimate + NADP+ <=> 3-Dehydroshikimate + NADPH + H+ (R02413, EC 1.1.1.25). Catalysed by shikimate dehydrogenase: Nmar_0550.
Step 5: Shikimate <=> Shikimate 3-phosphate. ATP + Shikimate <=> ADP + Shikimate 3-phosphate (R02412, EC 2.7.1.71). Catalysed by shikimate kinase: Nmar_0549.
Step 6: Shikimate 3-phosphate <=> 5-O-(1-Carboxyvinyl)-3-phosphoshikimate. Phosphoenolpyruvate + Shikimate 3-phosphate <=> Orthophosphate + 5-O-(1-Carboxyvinyl)-3-phosphoshikimate (R03460, EC 2.5.1.19). Catalysed by 3-phosphoshikimate 1-carboxyvinyltransferase: Nmar_0548.
Step 7: 5-O-(1-Carboxyvinyl)-3-phosphoshikimate <=> Chorismate. 5-O-(1-Carboxyvinyl)-3-phosphoshikimate <=> Chorismate + Orthophosphate (R01714, EC 4.2.3.5). Catalysed by chorismate synthase: Nmar_0547.

Tryptophan biosynthesis, chorismate => tryptophan (module M00023, partly present):
Step 1: Chorismate <=> Anthranilate. Chorismate + Ammonia <=> Anthranilate + Pyruvate + H2O (R00985, EC 4.1.3.27). Catalysed by anthranilate synthase component I: Nmar_0911; anthranilate synthase component II: Nmar_0912. Alternatively: Chorismate + L-Glutamine <=> Anthranilate + Pyruvate + L-Glutamate (R00986, EC 4.1.3.27). Catalysed by anthranilate synthase component I: Nmar_0911; anthranilate synthase component II: Nmar_0912.
Step 2: Anthranilate <=> N-(5-Phospho-D-ribosyl)anthranilate. N-(5-Phospho-D-ribosyl)anthranilate + Diphosphate <=> Anthranilate + 5-Phospho-alpha-D-ribose 1-diphosphate (R01073, EC 2.4.2.18). Catalysed by anthranilate phosphoribosyltransferase: Nmar_0913.
Step 3: N-(5-Phospho-D-ribosyl)anthranilate <=> 1-(2-Carboxyphenylamino)-1-deoxy-D-ribulose 5-phosphate. Reaction R03509. No gene is listed for this step.
Step 4: 1-(2-Carboxyphenylamino)-1-deoxy-D-ribulose 5-phosphate <=> Indoleglycerol phosphate. 1-(2-Carboxyphenylamino)-1-deoxy-D-ribulose 5-phosphate <=> Indoleglycerol phosphate + CO2 + H2O (R03508, EC 4.1.1.48). Catalysed by indole-3-glycerol phosphate synthase: Nmar_0914.
Step 5: Indoleglycerol phosphate <=> L-Tryptophan. L-Serine + Indoleglycerol phosphate <=> L-Tryptophan + D-Glyceraldehyde 3-phosphate + H2O (R02722, EC 4.2.1.20). Catalysed by tryptophan synthase alpha chain: Nmar_0916; tryptophan synthase beta chain: Nmar_0915.

Ornithine-ammonia cycle (module M00978, partly present):
Step 1: Ammonia <=> L-Glutamine. ATP + L-Glutamate + Ammonia <=> ADP + Orthophosphate + L-Glutamine (R00253, EC 6.3.1.2). Catalysed by glutamine synthetase: Nmar_1771, Nmar_1790.
Step 2: L-Glutamine <=> Carbamoyl phosphate. 2 ATP + L-Glutamine + HCO3- + H2O <=> 2 ADP + Orthophosphate + L-Glutamate + Carbamoyl phosphate (R00575, EC 6.3.5.5). Catalysed by carbamoyl-phosphate synthase large subunit: Nmar_1085; carbamoyl-phosphate synthase small subunit: Nmar_1086.
Step 3: Carbamoyl phosphate <=> L-Citrulline. Carbamoyl phosphate + L-Ornithine <=> Orthophosphate + L-Citrulline (R01398, EC 2.1.3.3). Catalysed by ornithine carbamoyltransferase: Nmar_0397.
Step 4: L-Citrulline <=> N-(L-Arginino)succinate. ATP + L-Citrulline + L-Aspartate <=> AMP + Diphosphate + N-(L-Arginino)succinate (R01954, EC 6.3.4.5). Catalysed by argininosuccinate synthase: Nmar_1286.
Step 5: N-(L-Arginino)succinate <=> L-Arginine. N-(L-Arginino)succinate <=> Fumarate + L-Arginine (R01086, EC 4.3.2.1). Catalysed by argininosuccinate lyase: Nmar_0263.
Step 6: L-Arginine <=> CO2 + Ammonia. Reaction R13308. No gene is listed for this step.

Glyoxylate cycle (module M00012, partly present):
Step 1: Acetyl-CoA + Oxaloacetate <=> Citrate. Citrate + CoA <=> Acetyl-CoA + H2O + Oxaloacetate (R00351, EC 2.3.3.1, 2.3.3.5). Catalysed by citrate synthase: Nmar_1099.
Step 2: Citrate <=> cis-Aconitate. Citrate <=> cis-Aconitate + H2O (R01325, EC 4.2.1.3). Catalysed by aconitate hydratase: Nmar_1482.
Step 3: cis-Aconitate <=> Isocitrate. Isocitrate <=> cis-Aconitate + H2O (R01900, EC 4.2.1.3). Catalysed by aconitate hydratase: Nmar_1482.
Step 4: Isocitrate <=> Glyoxylate. Reaction R00479. No gene is listed for this step.
Step 5: Acetyl-CoA + Glyoxylate => (S)-Malate. Reaction R00472 or R00473 then R10612. No gene is listed for this step.
Step 6: (S)-Malate <=> Oxaloacetate. (S)-Malate + NAD+ <=> Oxaloacetate + NADH + H+ (R00342, EC 1.1.1.37). Catalysed by malate dehydrogenase: Nmar_0338, Nmar_0676.

dTDP-L-Rha biosynthesis, Glc-1P => dTDP-L-Rha (module M00793, partly present):
Step 1: D-Glucose 1-phosphate <=> dTDP-glucose. dTTP + D-Glucose 1-phosphate <=> Diphosphate + dTDP-glucose (R02328, EC 2.7.7.24). Catalysed by glucose-1-phosphate thymidylyltransferase: Nmar_0124.
Step 2: dTDP-glucose <=> dTDP-4-oxo-6-deoxy-D-glucose. dTDP-glucose <=> dTDP-4-oxo-6-deoxy-D-glucose + H2O (R06513, EC 4.2.1.46). Catalysed by dTDP-glucose 4,6-dehydratase: Nmar_0125.
Step 3: dTDP-4-oxo-6-deoxy-D-glucose <=> dTDP-4-dehydro-beta-L-rhamnose (R06514, EC 5.1.3.13). Catalysed by dTDP-4-dehydrorhamnose 3,5-epimerase: Nmar_0145.
Step 4: dTDP-4-dehydro-beta-L-rhamnose <=> dTDP-L-rhamnose. Reaction R02777. No gene is listed for this step.

Further reactions:
  L-Glutamate <=> L-Glutamyl-tRNA(Glu). tRNA(Glu) + L-Glutamate + ATP <=> L-Glutamyl-tRNA(Glu) + Diphosphate + AMP (R05578, EC 6.1.1.17). Catalysed by glutamyl-tRNA synthetase: Nmar_0311.
  2-Phosphoglycolate <=> Glycolate. 2-Phosphoglycolate + H2O <=> Glycolate + Orthophosphate (R01334, EC 3.1.3.18). Catalysed by phosphoglycolate phosphatase: Nmar_0685.
  Glycine <=> L-Serine. 5,10-Methylenetetrahydrofolate + Glycine + H2O <=> Tetrahydrofolate + L-Serine (R00945, EC 2.1.2.1). Catalysed by glycine hydroxymethyltransferase: Nmar_1793.
  Hydroxypyruvate <=> D-Glycerate. D-Glycerate + NAD+ <=> Hydroxypyruvate + NADH + H+ (R01388, EC 1.1.1.26). Catalysed by glyoxylate reductase: Nmar_0412.
  D-Ribulose 5-phosphate <=> L-3,4-Dihydroxybutan-2-one 4-phosphate. D-Ribulose 5-phosphate <=> L-3,4-Dihydroxybutan-2-one 4-phosphate + Formate (R07281, EC 4.1.99.12). Catalysed by 3,4-dihydroxy 2-butanone 4-phosphate synthase: Nmar_1616.
  5-Amino-6-(1-D-ribitylamino)uracil + L-3,4-Dihydroxybutan-2-one 4-phosphate <=> 6,7-Dimethyl-8-(D-ribityl)lumazine. 5-Amino-6-(1-D-ribitylamino)uracil + L-3,4-Dihydroxybutan-2-one 4-phosphate <=> 6,7-Dimethyl-8-(D-ribityl)lumazine + 2 H2O + Orthophosphate (R04457, EC 2.5.1.78). Catalysed by 6,7-dimethyl-8-ribityllumazine synthase: Nmar_1615.
  6,7-Dimethyl-8-(D-ribityl)lumazine <=> Riboflavin. 2 6,7-Dimethyl-8-(D-ribityl)lumazine <=> Riboflavin + 5-Amino-6-(1-D-ribitylamino)uracil (R00066, EC 2.5.1.9). Catalysed by riboflavin synthase: Nmar_1617.
  FMN <=> FAD. ATP + FMN <=> Diphosphate + FAD (R00161, EC 2.7.7.2). Catalysed by FAD synthetase: Nmar_1298.
  1,4-Dihydroxy-2-naphthoate + all-trans-Polyprenyl diphosphate <=> Demethylmenaquinol. all-trans-Polyprenyl diphosphate + 1,4-Dihydroxy-2-naphthoate <=> Demethylmenaquinol + Diphosphate + CO2 (R10757, EC 2.5.1.74). Catalysed by 1,4-dihydroxy-2-naphthoate polyprenyltransferase: Nmar_0938.
  Demethylmenaquinol <=> Menaquinol. Demethylmenaquinol + S-Adenosyl-L-methionine <=> Menaquinol + S-Adenosyl-L-homocysteine (R09736, EC 2.1.1.163). Catalysed by demethylmenaquinone methyltransferase / 2-methoxy-6-polyprenyl-1,4-benzoquinol methylase: Nmar_1315.
  4-Hydroxy-3-polyprenylbenzoate <=> 2-Polyprenylphenol. 2-Polyprenylphenol + CO2 <=> 4-Hydroxy-3-polyprenylbenzoate (R04985, EC 4.1.1.98). Catalysed by 4-hydroxy-3-polyprenylbenzoate decarboxylase: Nmar_0555; flavin prenyltransferase: Nmar_0771.
  2-Methoxy-6-all-trans-polyprenyl-1,4-benzoquinol <=> 5-Methoxy-2-methyl-3-(all-trans-polyprenyl)benzene-1,4-diol. S-Adenosyl-L-methionine + 2-Methoxy-6-all-trans-polyprenyl-1,4-benzoquinol <=> S-Adenosyl-L-homocysteine + 5-Methoxy-2-methyl-3-(all-trans-polyprenyl)benzene-1,4-diol (R09737, EC 2.1.1.201). Catalysed by demethylmenaquinone methyltransferase / 2-methoxy-6-polyprenyl-1,4-benzoquinol methylase: Nmar_1315.
  D-Fructose 6-phosphate <=> D-Mannose 6-phosphate. D-Mannose 6-phosphate <=> D-Fructose 6-phosphate (R00772, EC 5.3.1.8). Catalysed by glucose/mannose-6-phosphate isomerase: Nmar_0167.
  D-Mannose 6-phosphate <=> D-Mannose 1-phosphate (R01818, EC 5.4.2.8). Catalysed by phosphomannomutase / phosphoglucomutase: Nmar_0224.
  D-Mannose 1-phosphate <=> GDP-mannose. GTP + D-Mannose 1-phosphate <=> Diphosphate + GDP-mannose (R00885, EC 2.7.7.13). Catalysed by mannose-1-phosphate guanylyltransferase: Nmar_0424, Nmar_0541.
  Indoleglycerol phosphate <=> Indole. Indoleglycerol phosphate <=> Indole + D-Glyceraldehyde 3-phosphate (R02340, EC 4.2.1.20). Catalysed by tryptophan synthase alpha chain: Nmar_0916; tryptophan synthase beta chain: Nmar_0915.
  L-Methionine <=> S-Adenosyl-L-methionine. Orthophosphate + Diphosphate + S-Adenosyl-L-methionine <=> ATP + L-Methionine + H2O (R00177, EC 2.5.1.6). Catalysed by S-adenosylmethionine synthetase: Nmar_0085.
  Phosphoenolpyruvate <=> 3-Phosphonopyruvate (R00661, EC 5.4.2.9). Catalysed by phosphoenolpyruvate phosphomutase: Nmar_0160.
